Pathway: Metabolic pathways - Dolichospermum compactum (part 3 of 6)
KEGG pathway dcm01100
Organism: Dolichospermum compactum (Prokaryotes > Bacteria > Cyanobacteriota > Dolichospermum)
The steps and any description are KEGG's general ones. This genome's genes are matched to them by orthology.
Only part of this genome's gene assignments is listed here.

[GDP-Man biosynthesis, Fru-6P => GDP-Man (module M01000, complete in this genome)]
3) D-Mannose 1-phosphate <=> GDP-mannose. GTP + D-Mannose 1-phosphate <=> Diphosphate + GDP-mannose (R00885, EC 2.7.7.13). Catalysed by mannose-1-phosphate guanylyltransferase: NIES806_26550; mannose-1-phosphate guanylyltransferase: NIES806_14420; mannose-1-phosphate guanylyltransferase / phosphomannomutase: NIES806_01360.

[Cysteine biosynthesis, serine => cysteine (module M00021, complete in this genome)]
1) L-Serine <=> O-Acetyl-L-serine. L-Serine + Acetyl-CoA <=> O-Acetyl-L-serine + CoA (R00586, EC 2.3.1.30). Catalysed by serine O-acetyltransferase: NIES806_06830, NIES806_12840.
2) O-Acetyl-L-serine + Hydrogen sulfide <=> L-Cysteine. O-Acetyl-L-serine + Hydrogen sulfide <=> L-Cysteine + Acetate (R00897, EC 2.5.1.47). Catalysed by cysteine synthase: NIES806_06490, NIES806_11900, NIES806_22110.

[Assimilatory nitrate reduction, nitrate => ammonia (module M00531, complete in this genome)]
1) Nitrate <=> Nitrite. Nitrite + H2O + 2 Oxidized ferredoxin <=> Nitrate + 2 Reduced ferredoxin (R00791, EC 1.7.7.2). Catalysed by ferredoxin-nitrate reductase: NIES806_18590.
2) Nitrite <=> Ammonia. Ammonia + 2 H2O + 6 Oxidized ferredoxin <=> Nitrite + 6 Reduced ferredoxin + 6 H+ (R00790, EC 1.7.7.1). Catalysed by ferredoxin-nitrite reductase: NIES806_00380, NIES806_18640.

[Proline degradation, proline => glutamate (module M00970, complete in this genome)]
1) L-Proline <=> (S)-1-Pyrroline-5-carboxylate. L-Proline + Quinone <=> (S)-1-Pyrroline-5-carboxylate + Hydroquinone (R01253, EC 1.5.5.2). Catalysed by RHH-type transcriptional regulator, proline utilization regulon repressor / proline dehydrogenase / delta 1-pyrroline-5-carboxylate dehydrogenase: NIES806_30400.
2) (S)-1-Pyrroline-5-carboxylate <=> L-Glutamate 5-semialdehyde. L-Glutamate 5-semialdehyde <=> (S)-1-Pyrroline-5-carboxylate + H2O (R03314). Non-enzymatic.
3) L-Glutamate 5-semialdehyde <=> L-Glutamate. L-Glutamate 5-semialdehyde + NADP+ + H2O <=> L-Glutamate + NADPH + H+ (R13148, EC 1.2.1.88). Catalysed by RHH-type transcriptional regulator, proline utilization regulon repressor / proline dehydrogenase / delta 1-pyrroline-5-carboxylate dehydrogenase: NIES806_30400.

[GDP-L-Fuc biosynthesis, GDP-Man => GDP-L-Fuc (module M01016, complete in this genome)]
1) GDP-mannose <=> GDP-4-dehydro-6-deoxy-D-mannose. GDP-mannose <=> GDP-4-dehydro-6-deoxy-D-mannose + H2O (R00888, EC 4.2.1.47). Catalysed by GDPmannose 4,6-dehydratase: NIES806_33190, NIES806_41140.
2) GDP-4-dehydro-6-deoxy-D-mannose <=> GDP-L-fucose. GDP-L-fucose + NADP+ <=> GDP-4-dehydro-6-deoxy-D-mannose + NADPH + H+ (R05692, EC 1.1.1.271). Catalysed by GDP-L-fucose synthase: NIES806_33200.

[UDP-GlcA/GalA biosynthesis, UDP-Glc => UDP-GlcA => UDP-GalA (module M00999, complete in this genome)]
1) UDP-glucose <=> UDP-glucuronate. UDP-glucose + H2O + 2 NAD+ <=> UDP-glucuronate + 2 NADH + 2 H+ (R00286, EC 1.1.1.22). Catalysed by UDPglucose 6-dehydrogenase: NIES806_18090.
2) UDP-glucuronate <=> UDP-D-galacturonate (R01385, EC 5.1.3.6). Catalysed by UDP-glucuronate 4-epimerase: NIES806_29740.

[Zeaxanthin biosynthesis, lycopene => beta-carotene => zeaxanthin (module M01045, complete in this genome)]
1) Lycopene <=> gamma-Carotene (R05341, EC 5.5.1.19). Catalysed by lycopene cyclase CruA: NIES806_15810; lycopene cyclase CruP: NIES806_11330.
2) gamma-Carotene <=> beta-Carotene (R03824, EC 5.5.1.19). Catalysed by lycopene cyclase CruA: NIES806_15810; lycopene cyclase CruP: NIES806_11330.
3) beta-Carotene => beta-Cryptoxanthin. Reaction R07558.
4) beta-Cryptoxanthin => Zeaxanthin. Reaction R07559.

[Cobalamin biosynthesis, anaerobic, uroporphyrinogen III => sirohydrochlorin => cobyrinate a,c-diamide (module M00924, partly present)]
1) Uroporphyrinogen III <=> Precorrin 2. 2 S-Adenosyl-L-methionine + Uroporphyrinogen III <=> 2 S-Adenosyl-L-homocysteine + Precorrin 2 (R03194, EC 2.1.1.107). Catalysed by uroporphyrin-III C-methyltransferase: NIES806_47370; uroporphyrinogen III methyltransferase / synthase: NIES806_38990.
2) Precorrin 2 <=> Sirohydrochlorin. Reaction R03947.
3) Sirohydrochlorin <=> Cobalt-sirohydrochlorin. Sirohydrochlorin + Cobalt ion <=> Cobalt-sirohydrochlorin + 2 H+ (R05807, EC 4.99.1.3). Catalysed by sirohydrochlorin cobaltochelatase: NIES806_47360.
4) Cobalt-sirohydrochlorin <=> Cobalt-factor III. Cobalt-sirohydrochlorin + S-Adenosyl-L-methionine <=> Cobalt-factor III + S-Adenosyl-L-homocysteine (R05808, EC 2.1.1.151). Catalysed by precorrin-2/cobalt-factor-2 C20-methyltransferase: NIES806_00400.
5) Cobalt-factor III <=> Cobalt-precorrin 4. S-Adenosyl-L-methionine + Cobalt-factor III + Reduced acceptor <=> S-Adenosyl-L-homocysteine + Cobalt-precorrin 4 + Acceptor (R11580, EC 2.1.1.272). Catalysed by cobalt-precorrin 5A hydrolase / cobalt-factor III methyltransferase / precorrin-3B C17-methyltransferase: NIES806_18900.
6) Cobalt-precorrin 4 <=> Cobalt-precorrin 5A. Cobalt-precorrin 4 + S-Adenosyl-L-methionine <=> Cobalt-precorrin 5A + S-Adenosyl-L-homocysteine (R05810, EC 2.1.1.271). Catalysed by precorrin-4/cobalt-precorrin-4 C11-methyltransferase: NIES806_26270.
7) Cobalt-precorrin 5A <=> Cobalt-precorrin 5B. Cobalt-precorrin 5A + H2O <=> Cobalt-precorrin 5B + Acetaldehyde (R07772, EC 3.7.1.12). Catalysed by cobalt-precorrin 5A hydrolase / cobalt-factor III methyltransferase / precorrin-3B C17-methyltransferase: NIES806_18900.
8) Cobalt-precorrin 5B <=> Cobalt-precorrin 6. Cobalt-precorrin 5B + S-Adenosyl-L-methionine <=> Cobalt-precorrin 6 + S-Adenosyl-L-homocysteine (R07773, EC 2.1.1.195). Catalysed by cobalt-precorrin-5B (C1)-methyltransferase: NIES806_04170.
9) Cobalt-precorrin 6 <=> Cobalt-dihydro-precorrin 6. Cobalt-precorrin 6 + NADH + H+ <=> Cobalt-dihydro-precorrin 6 + NAD+ (R05812, EC 1.3.1.106). Catalysed by precorrin-6A/cobalt-precorrin-6A reductase: NIES806_18290.
10) Cobalt-dihydro-precorrin 6 <=> Cobalt-precorrin 7. Cobalt-dihydro-precorrin 6 + S-Adenosyl-L-methionine <=> Cobalt-precorrin 7 + S-Adenosyl-L-homocysteine + CO2 (R07774, EC 2.1.1.196). Catalysed by precorrin-6B C5,15-methyltransferase / cobalt-precorrin-6B C5,C15-methyltransferase: NIES806_00350; cobalt-precorrin-6B (C15)-methyltransferase: NIES806_04460.
11) Cobalt-precorrin 7 <=> Cobalt-precorrin 8. Cobalt-precorrin 7 + S-Adenosyl-L-methionine <=> Cobalt-precorrin 8 + S-Adenosyl-L-homocysteine (R07775, EC 2.1.1.289). Catalysed by precorrin-6B C5,15-methyltransferase / cobalt-precorrin-6B C5,C15-methyltransferase: NIES806_00350.
12) Cobalt-precorrin 8 <=> Cobyrinate (R05814, EC 5.4.99.60). Catalysed by precorrin-8X/cobalt-precorrin-8 methylmutase: NIES806_07650.
13) Cobyrinate <=> Cob(II)yrinate a,c diamide. Cobyrinate + 2 L-Glutamine + 2 ATP + 2 H2O <=> Cob(II)yrinate a,c diamide + 2 L-Glutamate + 2 ADP + 2 Orthophosphate (R05815, EC 6.3.5.11). Catalysed by cobyrinic acid a,c-diamide synthase: NIES806_26400.

[Tocopherol/tocotorienol biosynthesis, homogentisate + phytyl/geranylgeranyl-PP => tocopherol/tocotorienol (module M00112, partly present)]
1) Phytyl diphosphate + Homogentisate <=> 2-Methyl-6-phytylquinol. Phytyl diphosphate + Homogentisate <=> 2-Methyl-6-phytylquinol + Diphosphate + CO2 (R07500, EC 2.5.1.115). Catalysed by homogentisate phytyltransferase / homogentisate geranylgeranyltransferase: NIES806_35100.
2) 2-Methyl-6-phytylquinol <=> 2,3-Dimethyl-5-phytylquinol. Reaction R07501.
3) 2,3-Dimethyl-5-phytylquinol <=> gamma-Tocopherol (R07502, EC 5.5.1.24). Catalysed by tocopherol cyclase: NIES806_09880.
4) gamma-Tocopherol <=> alpha-Tocopherol. S-Adenosyl-L-methionine + gamma-Tocopherol <=> S-Adenosyl-L-homocysteine + alpha-Tocopherol (R07236, EC 2.1.1.95). Catalysed by tocopherol O-methyltransferase: NIES806_35090.
5) From the product of step 1: 2-Methyl-6-phytylquinol <=> delta-Tocopherol (R07503, EC 5.5.1.24). Catalysed by tocopherol cyclase: NIES806_09880.
6) delta-Tocopherol <=> beta-Tocopherol. delta-Tocopherol + S-Adenosyl-L-methionine <=> beta-Tocopherol + S-Adenosyl-L-homocysteine (R07504, EC 2.1.1.95). Catalysed by tocopherol O-methyltransferase: NIES806_35090.
7) From the substrate of step 1: Geranylgeranyl diphosphate + Homogentisate <=> 6-Geranylgeranyl-2-methylbenzene-1,4-diol. Geranylgeranyl diphosphate + Homogentisate <=> Diphosphate + 6-Geranylgeranyl-2-methylbenzene-1,4-diol + CO2 (R10708, EC 2.5.1.116). Catalysed by homogentisate phytyltransferase / homogentisate geranylgeranyltransferase: NIES806_35100.
8) 6-Geranylgeranyl-2-methylbenzene-1,4-diol <=> 6-Geranylgeranyl-2,3-dimethylbenzene-1,4-diol. Reaction R10710.
9) 6-Geranylgeranyl-2,3-dimethylbenzene-1,4-diol <=> gamma-Tocotrienol. gamma-Tocotrienol <=> 6-Geranylgeranyl-2,3-dimethylbenzene-1,4-diol (R10624, EC 5.5.1.24). Catalysed by tocopherol cyclase: NIES806_09880.
10) gamma-Tocotrienol <=> alpha-Tocotrienol. S-Adenosyl-L-methionine + gamma-Tocotrienol <=> S-Adenosyl-L-homocysteine + alpha-Tocotrienol (R10491, EC 2.1.1.95). Catalysed by tocopherol O-methyltransferase: NIES806_35090.
11) From the product of step 7: 6-Geranylgeranyl-2-methylbenzene-1,4-diol <=> delta-Tocotrienol. delta-Tocotrienol <=> 6-Geranylgeranyl-2-methylbenzene-1,4-diol (R10623, EC 5.5.1.24). Catalysed by tocopherol cyclase: NIES806_09880.
12) delta-Tocotrienol <=> beta-Tocotrienol. S-Adenosyl-L-methionine + delta-Tocotrienol <=> S-Adenosyl-L-homocysteine + beta-Tocotrienol (R10492, EC 2.1.1.95). Catalysed by tocopherol O-methyltransferase: NIES806_35090.

[Citrate cycle (TCA cycle, Krebs cycle) (module M00009, partly present)]
1) Acetyl-CoA + Oxaloacetate <=> Citrate. Reaction R00351 (NIES806_42220), as in step 1 of module M00010.
2) Citrate <=> Isocitrate. Reaction R01325 (NIES806_06660), as in step 2 of module M00010. Then: Reaction R01900 (NIES806_06660), as in step 2 of module M00010. Alternatively: Reaction R01324 (NIES806_06660), as in step 2 of module M00010.
3) Isocitrate <=> 2-Oxoglutarate. Reaction R01899 (icd), as in step 3 of module M00010. Then: Reaction R00268 (icd), as in step 3 of module M00010. Alternatively: Reaction R00267 (icd), as in step 3 of module M00010.
4) 2-Oxoglutarate + Enzyme N6-(lipoyl)lysine => [Dihydrolipoyllysine-residue succinyltransferase] S-succinyldihydrolipoyllysine. Reaction R00621 then R03316 or R01700.
5) [Dihydrolipoyllysine-residue succinyltransferase] S-succinyldihydrolipoyllysine => Succinyl-CoA + Enzyme N6-(dihydrolipoyl)lysine. Reaction R02570.
6) Enzyme N6-(dihydrolipoyl)lysine <=> Enzyme N6-(lipoyl)lysine. Reaction R07618 (NIES806_20780), as in step 4 of module M00307.
7) Succinyl-CoA <=> Succinate. ATP + Succinate + CoA <=> ADP + Orthophosphate + Succinyl-CoA (R00405, EC 6.2.1.5). Catalysed by succinyl-CoA synthetase alpha subunit: NIES806_34770; succinyl-CoA synthetase beta subunit: NIES806_34780.
8) Succinate <=> Fumarate. Quinone + Succinate <=> Hydroquinone + Fumarate (R02164, EC 1.3.5.1). Catalysed by succinate dehydrogenase flavoprotein subunit: NIES806_22600; succinate dehydrogenase iron-sulfur subunit: NIES806_36080.
9) Fumarate <=> (S)-Malate. Reaction R01082.
10) (S)-Malate <=> Oxaloacetate. Reaction R00342 or R00361.

[Valine/isoleucine biosynthesis, pyruvate => valine / 2-oxobutanoate => isoleucine (module M00019, partly present)]
1) Pyruvate <=> (S)-2-Acetolactate. (S)-2-Acetolactate + CO2 <=> 2 Pyruvate (R00226, EC 2.2.1.6). Catalysed by acetolactate synthase I/II/III large subunit: NIES806_00930, NIES806_16400; acetolactate synthase I/III small subunit: NIES806_29850.
2) (S)-2-Acetolactate <=> 3-Hydroxy-3-methyl-2-oxobutanoic acid (R05071, EC 1.1.1.86). Catalysed by ketol-acid reductoisomerase: NIES806_01090.
3) 3-Hydroxy-3-methyl-2-oxobutanoic acid => (R)-2,3-Dihydroxy-3-methylbutanoate. (R)-2,3-Dihydroxy-3-methylbutanoate + NADP+ <=> 3-Hydroxy-3-methyl-2-oxobutanoic acid + NADPH + H+ (R04440, EC 1.1.1.86). Catalysed by ketol-acid reductoisomerase: NIES806_01090.
- Alternative to steps 2-3: (S)-2-Acetolactate => (R)-2,3-Dihydroxy-3-methylbutanoate. (R)-2,3-Dihydroxy-3-methylbutanoate + NADP+ <=> (S)-2-Acetolactate + NADPH + H+ (R04439, EC 1.1.1.86). Catalysed by ketol-acid reductoisomerase: NIES806_01090.
4) (R)-2,3-Dihydroxy-3-methylbutanoate <=> 3-Methyl-2-oxobutanoic acid. (R)-2,3-Dihydroxy-3-methylbutanoate <=> 3-Methyl-2-oxobutanoic acid + H2O (R04441, EC 4.2.1.9). Catalysed by dihydroxy-acid dehydratase: NIES806_03350.
5) 3-Methyl-2-oxobutanoic acid <=> L-Valine. Reaction R01214.
6) New starting compound: 2-Oxobutanoate <=> (S)-2-Aceto-2-hydroxybutanoate. Pyruvate + 2-Oxobutanoate <=> (S)-2-Aceto-2-hydroxybutanoate + CO2 (R08648, EC 2.2.1.6). Catalysed by acetolactate synthase I/II/III large subunit: NIES806_00930, NIES806_16400; acetolactate synthase I/III small subunit: NIES806_29850.
7) (S)-2-Aceto-2-hydroxybutanoate <=> (R)-3-Hydroxy-3-methyl-2-oxopentanoate (R05069, EC 1.1.1.86). Catalysed by ketol-acid reductoisomerase: NIES806_01090.
8) (R)-3-Hydroxy-3-methyl-2-oxopentanoate => (R)-2,3-Dihydroxy-3-methylpentanoate. (R)-2,3-Dihydroxy-3-methylpentanoate + NADP+ <=> (R)-3-Hydroxy-3-methyl-2-oxopentanoate + NADPH + H+ (R05068, EC 1.1.1.86). Catalysed by ketol-acid reductoisomerase: NIES806_01090.
9) (R)-2,3-Dihydroxy-3-methylpentanoate <=> (S)-3-Methyl-2-oxopentanoic acid. (R)-2,3-Dihydroxy-3-methylpentanoate <=> (S)-3-Methyl-2-oxopentanoic acid + H2O (R05070, EC 4.2.1.9). Catalysed by dihydroxy-acid dehydratase: NIES806_03350.
10) (S)-3-Methyl-2-oxopentanoic acid <=> L-Isoleucine. Reaction R02199.

[Histidine biosynthesis, PRPP => histidine (module M00026, partly present)]
1) 5-Phospho-alpha-D-ribose 1-diphosphate <=> 1-(5-Phospho-D-ribosyl)-ATP. 1-(5-Phospho-D-ribosyl)-ATP + Diphosphate <=> ATP + 5-Phospho-alpha-D-ribose 1-diphosphate (R01071, EC 2.4.2.17). Catalysed by ATP phosphoribosyltransferase: NIES806_07900; ATP phosphoribosyltransferase regulatory subunit: hisZ (NIES806_20660).
2) 1-(5-Phospho-D-ribosyl)-ATP <=> Phosphoribosyl-AMP. 1-(5-Phospho-D-ribosyl)-ATP + H2O <=> Phosphoribosyl-AMP + Diphosphate (R04035, EC 3.6.1.31). Catalysed by phosphoribosyl-AMP cyclohydrolase / phosphoribosyl-ATP pyrophosphohydrolase: NIES806_06510.
3) Phosphoribosyl-AMP <=> 5-(5-Phospho-D-ribosylaminoformimino)-1-(5-phosphoribosyl)-imidazole-4-carboxamide. Phosphoribosyl-AMP + H2O <=> 5-(5-Phospho-D-ribosylaminoformimino)-1-(5-phosphoribosyl)-imidazole-4-carboxamide (R04037, EC 3.5.4.19). Catalysed by phosphoribosyl-AMP cyclohydrolase: NIES806_05290; phosphoribosyl-AMP cyclohydrolase / phosphoribosyl-ATP pyrophosphohydrolase: NIES806_06510.
4) 5-(5-Phospho-D-ribosylaminoformimino)-1-(5-phosphoribosyl)-imidazole-4-carboxamide <=> N-(5'-Phospho-D-1'-ribulosylformimino)-5-amino-1-(5''-phospho-D-ribosyl)-4-imidazolecarboxamide (R04640, EC 5.3.1.16). Catalysed by phosphoribosylformimino-5-aminoimidazole carboxamide ribotide isomerase: NIES806_13830.
5) N-(5'-Phospho-D-1'-ribulosylformimino)-5-amino-1-(5''-phospho-D-ribosyl)-4-imidazolecarboxamide <=> D-erythro-1-(Imidazol-4-yl)glycerol 3-phosphate. N-(5'-Phospho-D-1'-ribulosylformimino)-5-amino-1-(5''-phospho-D-ribosyl)-4-imidazolecarboxamide + L-Glutamine <=> D-erythro-1-(Imidazol-4-yl)glycerol 3-phosphate + 1-(5'-Phosphoribosyl)-5-amino-4-imidazolecarboxamide + L-Glutamate (R04558, EC 4.3.2.10). Catalysed by imidazole glycerol-phosphate synthase subunit HisF: NIES806_32360; imidazole glycerol-phosphate synthase subunit HisH: hisH (NIES806_33120).
6) D-erythro-1-(Imidazol-4-yl)glycerol 3-phosphate <=> 3-(Imidazol-4-yl)-2-oxopropyl phosphate. D-erythro-1-(Imidazol-4-yl)glycerol 3-phosphate <=> 3-(Imidazol-4-yl)-2-oxopropyl phosphate + H2O (R03457, EC 4.2.1.19). Catalysed by imidazoleglycerol-phosphate dehydratase: NIES806_34460.
7) 3-(Imidazol-4-yl)-2-oxopropyl phosphate <=> L-Histidinol phosphate. L-Histidinol phosphate + 2-Oxoglutarate <=> 3-(Imidazol-4-yl)-2-oxopropyl phosphate + L-Glutamate (R03243, EC 2.6.1.9). Catalysed by histidinol-phosphate aminotransferase: NIES806_18490.
8) L-Histidinol phosphate <=> L-Histidinol. Reaction R03013.
9) L-Histidinol <=> L-Histidinal. L-Histidinol + NAD+ <=> L-Histidinal + NADH + H+ (R03012, EC 1.1.1.23). Catalysed by histidinol dehydrogenase: NIES806_19560.
10) L-Histidinal <=> L-Histidine. L-Histidinal + H2O + NAD+ <=> L-Histidine + NADH + H+ (R01163, EC 1.1.1.23). Catalysed by histidinol dehydrogenase: NIES806_19560.

[Reductive citrate cycle (Arnon-Buchanan cycle) (module M00173, partly present)]
1) Acetyl-CoA <=> Pyruvate. Reaction R01196 (NIES806_24840, NIES806_38560), as in the alternative to steps 1-3 of module M00307. Alternatively: Reaction R10866 (NIES806_24840, NIES806_38560), as in the alternative to steps 1-3 of module M00307.
2) Pyruvate <=> Phosphoenolpyruvate. ATP + Pyruvate + H2O <=> AMP + Phosphoenolpyruvate + Orthophosphate (R00199, EC 2.7.9.2). Catalysed by pyruvate, water dikinase: NIES806_18930, NIES806_19190, NIES806_24200.
3) Phosphoenolpyruvate <=> Oxaloacetate. Orthophosphate + Oxaloacetate <=> H2O + Phosphoenolpyruvate + CO2 (R00345, EC 4.1.1.31). Catalysed by phosphoenolpyruvate carboxylase: NIES806_23470.
4) Oxaloacetate <=> (S)-Malate. Reaction R00342.
5) (S)-Malate <=> Fumarate. Reaction R01082.
6) Fumarate <=> Succinate. Reaction R02164 (NIES806_22600, NIES806_36080), as in step 8 of module M00009.
7) Succinate <=> Succinyl-CoA. Reaction R00405 (NIES806_34770, NIES806_34780), as in step 7 of module M00009.
8) Succinyl-CoA <=> 2-Oxoglutarate. Reaction R01197.
9) 2-Oxoglutarate <=> Isocitrate. Reaction R00267 (icd), as in step 3 of module M00010.
10) Isocitrate <=> cis-Aconitate. Reaction R01900 (NIES806_06660), as in step 2 of module M00010.
11) cis-Aconitate <=> Citrate. Reaction R01325 (NIES806_06660), as in step 2 of module M00010.
12) Citrate <=> (3S)-Citryl-CoA. Reaction R01322.
13) (3S)-Citryl-CoA <=> Oxaloacetate + Acetyl-CoA. Reaction R00354.

[Photorespiration (module M00532, partly present)]
1) D-Ribulose 1,5-bisphosphate <=> 2-Phosphoglycolate + 3-Phospho-D-glycerate. D-Ribulose 1,5-bisphosphate + Oxygen <=> 3-Phospho-D-glycerate + 2-Phosphoglycolate (R03140, EC 4.1.1.39). Catalysed by ribulose-bisphosphate carboxylase large chain: NIES806_02580; ribulose-bisphosphate carboxylase small chain: NIES806_02560.
2) 2-Phosphoglycolate <=> Glycolate. 2-Phosphoglycolate + H2O <=> Glycolate + Orthophosphate (R01334, EC 3.1.3.18). Catalysed by phosphoglycolate phosphatase: NIES806_28190, NIES806_34900, NIES806_43790.
3) Glycolate + Oxygen <=> Glyoxylate + Hydrogen peroxide (R00475, EC 1.1.3.15). Catalysed by glycolate dehydrogenase FAD-linked subunit: NIES806_31290; glycolate dehydrogenase FAD-binding subunit: NIES806_45990; glycolate dehydrogenase iron-sulfur subunit: NIES806_46000.
4) Hydrogen peroxide => Oxygen. Reaction R00009.
5) From the product of step 3: Glyoxylate + L-Glutamate <=> 2-Oxoglutarate + Glycine. Glycine + 2-Oxoglutarate <=> Glyoxylate + L-Glutamate (R00372, EC 2.6.1.44). Catalysed by alanine-glyoxylate transaminase / serine-glyoxylate transaminase / serine-pyruvate transaminase: NIES806_17930.
- Alternative to step 5: Glyoxylate <=> Glycine. L-Alanine + Glyoxylate <=> Pyruvate + Glycine (R00369, EC 2.6.1.44). Catalysed by alanine-glyoxylate transaminase / serine-glyoxylate transaminase / serine-pyruvate transaminase: NIES806_17930.
6) Glycine <=> L-Serine. 5,10-Methylenetetrahydrofolate + Glycine + H2O <=> Tetrahydrofolate + L-Serine (R00945, EC 2.1.2.1). Catalysed by glycine hydroxymethyltransferase: NIES806_45400.
7) L-Serine + Glyoxylate <=> Hydroxypyruvate + Glycine (R00588, EC 2.6.1.45). Catalysed by alanine-glyoxylate transaminase / serine-glyoxylate transaminase / serine-pyruvate transaminase: NIES806_17930.
8) Hydroxypyruvate <=> D-Glycerate. Reaction R01388 or R01392.
9) D-Glycerate <=> 3-Phospho-D-glycerate. ATP + D-Glycerate <=> ADP + 3-Phospho-D-glycerate (R01514, EC 2.7.1.31). Catalysed by D-glycerate 3-kinase: NIES806_46600.
10) From the product of step 7: Glycine <=> Ammonia. Reaction R01221 (NIES806_18180, NIES806_20780, NIES806_42400), as in step 4 of module M00621.

[Cobalamin biosynthesis, aerobic, uroporphyrinogen III => precorrin 2 => cobyrinate a,c-diamide (module M00925, partly present)]
1) Uroporphyrinogen III <=> Precorrin 2. Reaction R03194 (NIES806_47370, NIES806_38990), as in step 1 of module M00924.
2) Precorrin 2 <=> Precorrin 3A. S-Adenosyl-L-methionine + Precorrin 2 <=> S-Adenosyl-L-homocysteine + Precorrin 3A + H+ (R03948, EC 2.1.1.130). Catalysed by precorrin-2/cobalt-factor-2 C20-methyltransferase: NIES806_00400.
3) Precorrin 3A <=> Precorrin 3B. Reaction R05217.
4) Precorrin 3B <=> Precorrin 4. S-Adenosyl-L-methionine + Precorrin 3B <=> S-Adenosyl-L-homocysteine + Precorrin 4 (R05180, EC 2.1.1.131). Catalysed by cobalt-precorrin 5A hydrolase / cobalt-factor III methyltransferase / precorrin-3B C17-methyltransferase: NIES806_18900.
5) Precorrin 4 <=> Precorrin 5. S-Adenosyl-L-methionine + Precorrin 4 <=> S-Adenosyl-L-homocysteine + Precorrin 5 (R05181, EC 2.1.1.133). Catalysed by precorrin-4/cobalt-precorrin-4 C11-methyltransferase: NIES806_26270.
6) Precorrin 5 <=> Precorrin 6X. Reaction R05219.
7) Precorrin 6X <=> Precorrin 6Y. Precorrin 6Y + NADP+ <=> Precorrin 6X + NADPH + H+ (R05150, EC 1.3.1.54). Catalysed by precorrin-6A/cobalt-precorrin-6A reductase: NIES806_18290.
8) Precorrin 6Y <=> Precorrin 8X. 2 S-Adenosyl-L-methionine + Precorrin 6Y <=> 2 S-Adenosyl-L-homocysteine + Precorrin 8X + CO2 (R05149, EC 2.1.1.132). Catalysed by precorrin-6B C5,15-methyltransferase / cobalt-precorrin-6B C5,C15-methyltransferase: NIES806_00350.
9) Precorrin 8X <=> Hydrogenobyrinate (R05177, EC 5.4.99.61). Catalysed by precorrin-8X/cobalt-precorrin-8 methylmutase: NIES806_07650.
10) Hydrogenobyrinate <=> Hydrogenobyrinate a,c diamide. Hydrogenobyrinate + 2 L-Glutamine + 2 ATP + 2 H2O <=> Hydrogenobyrinate a,c diamide + 2 Orthophosphate + 2 L-Glutamate + 2 ADP (R05224, EC 6.3.5.9). Catalysed by cobyrinic acid a,c-diamide synthase: NIES806_26400.
11) Hydrogenobyrinate a,c diamide <=> Cob(II)yrinate a,c diamide. Hydrogenobyrinate a,c diamide + Cobalt ion + ATP + H2O <=> Cob(II)yrinate a,c diamide + Orthophosphate + ADP + H+ (R05227, EC 6.6.1.2). Catalysed by cobaltochelatase CobN: NIES806_03600.

[Riboflavin biosynthesis, plants and bacteria, GTP => riboflavin/FMN/FAD (module M00125, partly present)]
1) GTP <=> 2,5-Diamino-6-(5-phospho-D-ribosylamino)pyrimidin-4(3H)-one. GTP + 4 H2O <=> Formate + 2,5-Diamino-6-(5-phospho-D-ribosylamino)pyrimidin-4(3H)-one + 2 Orthophosphate (R00425, EC 3.5.4.25). Catalysed by 3,4-dihydroxy 2-butanone 4-phosphate synthase / GTP cyclohydrolase II: NIES806_08610.
2) 2,5-Diamino-6-(5-phospho-D-ribosylamino)pyrimidin-4(3H)-one <=> 5-Amino-6-(5'-phosphoribosylamino)uracil. 2,5-Diamino-6-(5-phospho-D-ribosylamino)pyrimidin-4(3H)-one + H2O <=> 5-Amino-6-(5'-phosphoribosylamino)uracil + Ammonia (R03459, EC 3.5.4.26). Catalysed by diaminohydroxyphosphoribosylaminopyrimidine deaminase / 5-amino-6-(5-phosphoribosylamino)uracil reductase: ribD (NIES806_24640).
3) 5-Amino-6-(5'-phosphoribosylamino)uracil <=> 5-Amino-6-(5'-phospho-D-ribitylamino)uracil. 5-Amino-6-(5'-phospho-D-ribitylamino)uracil + NADP+ <=> 5-Amino-6-(5'-phosphoribosylamino)uracil + NADPH + H+ (R03458, EC 1.1.1.193). Catalysed by diaminohydroxyphosphoribosylaminopyrimidine deaminase / 5-amino-6-(5-phosphoribosylamino)uracil reductase: ribD.
4) 5-Amino-6-(5'-phospho-D-ribitylamino)uracil <=> 5-Amino-6-(1-D-ribitylamino)uracil. Reaction R07280.
5) New starting compound: D-Ribulose 5-phosphate <=> L-3,4-Dihydroxybutan-2-one 4-phosphate. D-Ribulose 5-phosphate <=> L-3,4-Dihydroxybutan-2-one 4-phosphate + Formate (R07281, EC 4.1.99.12). Catalysed by 3,4-dihydroxy 2-butanone 4-phosphate synthase / GTP cyclohydrolase II: NIES806_08610.
6) 5-Amino-6-(1-D-ribitylamino)uracil + L-3,4-Dihydroxybutan-2-one 4-phosphate <=> 6,7-Dimethyl-8-(D-ribityl)lumazine. 5-Amino-6-(1-D-ribitylamino)uracil + L-3,4-Dihydroxybutan-2-one 4-phosphate <=> 6,7-Dimethyl-8-(D-ribityl)lumazine + 2 H2O + Orthophosphate (R04457, EC 2.5.1.78). Catalysed by 6,7-dimethyl-8-ribityllumazine synthase: NIES806_35670.
7) 6,7-Dimethyl-8-(D-ribityl)lumazine <=> Riboflavin. 2 6,7-Dimethyl-8-(D-ribityl)lumazine <=> Riboflavin + 5-Amino-6-(1-D-ribitylamino)uracil (R00066, EC 2.5.1.9). Catalysed by riboflavin synthase: NIES806_04070.
8) Riboflavin <=> FMN. ATP + Riboflavin <=> ADP + FMN (R00549, EC 2.7.1.26). Catalysed by riboflavin kinase / FMN adenylyltransferase: NIES806_19260.
9) FMN <=> FAD. ATP + FMN <=> Diphosphate + FAD (R00161, EC 2.7.7.2). Catalysed by riboflavin kinase / FMN adenylyltransferase: NIES806_19260.

[Cobalamin biosynthesis, cobyrinate a,c-diamide => cobalamin (module M00122, partly present)]
1) Cob(II)yrinate a,c diamide <=> Adenosyl cobyrinate a,c diamide. 2 ATP + 2 Cob(II)yrinate a,c diamide + [Reduced NADPH---hemoprotein reductase] <=> 2 Triphosphate + 2 Adenosyl cobyrinate a,c diamide + [Oxidized NADPH---hemoprotein reductase] (R12184, EC 2.5.1.17). Catalysed by cob(I)alamin adenosyltransferase: NIES806_19900; cob(I)alamin adenosyltransferase: NIES806_14360, NIES806_32610.
2) Adenosyl cobyrinate a,c diamide <=> Adenosyl cobyrinate hexaamide. Adenosyl cobyrinate a,c diamide + 4 L-Glutamine + 4 ATP + 4 H2O <=> Adenosyl cobyrinate hexaamide + 4 L-Glutamate + 4 Orthophosphate + 4 ADP (R05225, EC 6.3.5.10). Catalysed by adenosylcobyric acid synthase: NIES806_44300.
3) Adenosyl cobyrinate hexaamide <=> Adenosyl cobinamide. ATP + Adenosyl cobyrinate hexaamide + (R)-1-Aminopropan-2-ol <=> ADP + Orthophosphate + Adenosyl cobinamide (R07302, EC 6.3.1.10). Catalysed by adenosylcobinamide-phosphate synthase: cobD (NIES806_15990).
4) Adenosyl cobinamide <=> Adenosyl cobinamide phosphate. Adenosyl cobinamide + ATP <=> Adenosyl cobinamide phosphate + ADP (R05221, EC 2.7.1.156). Catalysed by adenosylcobinamide kinase / adenosylcobinamide-phosphate guanylyltransferase: NIES806_05860. Alternatively: Adenosyl cobinamide + GTP <=> Adenosyl cobinamide phosphate + GDP (R06558, EC 2.7.1.156). Catalysed by adenosylcobinamide kinase / adenosylcobinamide-phosphate guanylyltransferase: NIES806_05860.
- Alternative to steps 3-4: Adenosyl cobyrinate hexaamide <=> Adenosyl cobinamide phosphate. Adenosyl cobyrinate hexaamide + D-1-Aminopropan-2-ol O-phosphate + ATP <=> Adenosyl cobinamide phosphate + ADP + Orthophosphate (R06529, EC 6.3.1.10). Catalysed by adenosylcobinamide-phosphate synthase: cobD.
5) Adenosyl cobinamide phosphate <=> Adenosine-GDP-cobinamide. Adenosyl cobinamide phosphate + GTP <=> Adenosine-GDP-cobinamide + Diphosphate (R05222, EC 2.7.7.62). Catalysed by adenosylcobinamide kinase / adenosylcobinamide-phosphate guanylyltransferase: NIES806_05860.
6) New starting compound: Dimethylbenzimidazole <=> N1-(5-Phospho-alpha-D-ribosyl)-5,6-dimethylbenzimidazole. Reaction R04148.
7) N1-(5-Phospho-alpha-D-ribosyl)-5,6-dimethylbenzimidazole <=> alpha-Ribazole. Reaction R04594.
8) Adenosine-GDP-cobinamide + alpha-Ribazole <=> Cobamide coenzyme. Cobamide coenzyme + GMP <=> Adenosine-GDP-cobinamide + alpha-Ribazole (R05223, EC 2.7.8.26). Catalysed by adenosylcobinamide-GDP ribazoletransferase: NIES806_07230.

[Pimeloyl-ACP biosynthesis, BioC-BioH pathway, malonyl-ACP => pimeloyl-ACP (module M00572, partly present)]
1) Malonyl-[acyl-carrier protein] <=> Malonyl-[acp] methyl ester. Reaction R09543.
2) Malonyl-[acp] methyl ester <=> 3-Ketoglutaryl-[acp] methyl ester. Malonyl-[acp] methyl ester + Malonyl-[acyl-carrier protein] <=> 3-Ketoglutaryl-[acp] methyl ester + CO2 + Acyl-carrier protein (R10115, EC 2.3.1.179). Catalysed by 3-oxoacyl-[acyl-carrier-protein] synthase II: NIES806_29320, NIES806_42430.
3) 3-Ketoglutaryl-[acp] methyl ester <=> 3-Hydroxyglutaryl-[acp] methyl ester. 3-Ketoglutaryl-[acp] methyl ester + NADPH + H+ <=> 3-Hydroxyglutaryl-[acp] methyl ester + NADP+ (R10116, EC 1.1.1.100). Catalysed by 3-oxoacyl-[acyl-carrier protein] reductase: NIES806_02880, NIES806_21370.
4) 3-Hydroxyglutaryl-[acp] methyl ester <=> Enoylglutaryl-[acp] methyl ester. 3-Hydroxyglutaryl-[acp] methyl ester <=> Enoylglutaryl-[acp] methyl ester + H2O (R10117, EC 4.2.1.59). Catalysed by 3-hydroxyacyl-[acyl-carrier-protein] dehydratase: NIES806_13750.
5) Enoylglutaryl-[acp] methyl ester <=> Glutaryl-[acp] methyl ester. Enoylglutaryl-[acp] methyl ester + NADPH + H+ <=> Glutaryl-[acp] methyl ester + NADP+ (R10118, EC 1.3.1.10). Catalysed by enoyl-[acyl-carrier protein] reductase I: NIES806_34450.
6) Glutaryl-[acp] methyl ester <=> 3-Ketopimeloyl-[acp] methyl ester. Glutaryl-[acp] methyl ester + Malonyl-[acyl-carrier protein] <=> 3-Ketopimeloyl-[acp] methyl ester + CO2 + Acyl-carrier protein (R10119, EC 2.3.1.179). Catalysed by 3-oxoacyl-[acyl-carrier-protein] synthase II: NIES806_29320, NIES806_42430.
7) 3-Ketopimeloyl-[acp] methyl ester <=> 3-Hydroxypimeloyl-[acp] methyl ester. 3-Ketopimeloyl-[acp] methyl ester + NADPH + H+ <=> 3-Hydroxypimeloyl-[acp] methyl ester + NADP+ (R10120, EC 1.1.1.100). Catalysed by 3-oxoacyl-[acyl-carrier protein] reductase: NIES806_02880, NIES806_21370.
8) 3-Hydroxypimeloyl-[acp] methyl ester <=> Enoylpimeloyl-[acp] methyl ester. 3-Hydroxypimeloyl-[acp] methyl ester <=> Enoylpimeloyl-[acp] methyl ester + H2O (R10121, EC 4.2.1.59). Catalysed by 3-hydroxyacyl-[acyl-carrier-protein] dehydratase: NIES806_13750.
9) Enoylpimeloyl-[acp] methyl ester <=> Pimeloyl-[acyl-carrier protein] methyl ester. Enoylpimeloyl-[acp] methyl ester + NADPH + H+ <=> Pimeloyl-[acyl-carrier protein] methyl ester + NADP+ (R10122, EC 1.3.1.10). Catalysed by enoyl-[acyl-carrier protein] reductase I: NIES806_34450.
10) Pimeloyl-[acyl-carrier protein] methyl ester <=> Pimeloyl-[acyl-carrier protein]. Reaction R09725.

[De novo pyrimidine biosynthesis, glutamine (+ PRPP) => UMP (module M00051, partly present)]
1) L-Glutamine <=> Carbamoyl phosphate. Reaction R00575 (NIES806_00440, NIES806_03260), as in step 2 of module M00978.
2) Carbamoyl phosphate <=> N-Carbamoyl-L-aspartate. Carbamoyl phosphate + L-Aspartate <=> Orthophosphate + N-Carbamoyl-L-aspartate (R01397, EC 2.1.3.2). Catalysed by aspartate carbamoyltransferase catalytic subunit: NIES806_14490.
3) N-Carbamoyl-L-aspartate <=> (S)-Dihydroorotate. (S)-Dihydroorotate + H2O <=> N-Carbamoyl-L-aspartate (R01993, EC 3.5.2.3). Catalysed by dihydroorotase: NIES806_27910, NIES806_42100.
4) (S)-Dihydroorotate <=> Orotate. (S)-Dihydroorotate + Fumarate <=> Orotate + Succinate (R01867, EC 1.3.98.1). Catalysed by dihydroorotate dehydrogenase (fumarate): NIES806_24830. Alternatively: (S)-Dihydroorotate + Quinone <=> Orotate + Hydroquinone (R01868, EC 1.3.5.2). Catalysed by dihydroorotate dehydrogenase: NIES806_24610.
5) Orotate + 5-Phospho-alpha-D-ribose 1-diphosphate <=> Orotidine 5'-phosphate. Orotidine 5'-phosphate + Diphosphate <=> Orotate + 5-Phospho-alpha-D-ribose 1-diphosphate (R01870, EC 2.4.2.10). Catalysed by orotate phosphoribosyltransferase: NIES806_01890; uridine monophosphate synthetase: NIES806_23580.
6) Orotidine 5'-phosphate <=> UMP. Orotidine 5'-phosphate <=> UMP + CO2 (R00965, EC 4.1.1.23). Catalysed by orotidine-5'-phosphate decarboxylase: NIES806_27990; uridine monophosphate synthetase: NIES806_23580.

[Methionine biosynthesis, aspartate => homoserine => methionine (module M00017, partly present)]
1) L-Aspartate <=> 4-Phospho-L-aspartate. Reaction R00480 (NIES806_41690), as in step 1 of module M00527.
2) 4-Phospho-L-aspartate <=> L-Aspartate 4-semialdehyde. Reaction R02291 (NIES806_13590), as in step 2 of module M00527.
3) L-Aspartate 4-semialdehyde <=> L-Homoserine. Reaction R01773 (NIES806_07440), as in step 3 of module M00018. Alternatively: Reaction R01775 (NIES806_07440), as in step 3 of module M00018.
4) L-Homoserine <=> O-Succinyl-L-homoserine. Succinyl-CoA + L-Homoserine <=> CoA + O-Succinyl-L-homoserine (R01777, EC 2.3.1.46). Catalysed by homoserine O-acetyltransferase/O-succinyltransferase: NIES806_43570.
5) O-Succinyl-L-homoserine <=> L-Cystathionine. Reaction R03260.
